AGORA2 Escherichia coli H489: Fatty acid oxidation
Organism: Escherichia coli H489
19 reactions and 20 genes.

1. acetyl-CoA C-acyltransferase (butanoyl-CoA) (r), EC 2.3.1.16
   Acetyl-CoA + Butanoyl-CoA ⇌ 3-Oxohexanoyl-CoA + CoA  (cytosol)
   Genes: (ERGG_RS12945 or WP_000531952.1 or ERGG_RS00965 or ERGG_RS12365 or WP_000438708.1) or (ERGG_RS12365 or WP_000656029.1 or WP_000786547.1 or ERGG_RS12945 or ERGG_RS00965 or ERGG_RS09100)
   MetaNetX MNXR343

2. acetyl-CoA C-acyltransferase (hexanoyl-CoA) (r), EC 2.3.1.16
   Acetyl-CoA + Hexanoyl-CoA (n-C6:0CoA) ⇌ 3-Oxooctanoyl-CoA + CoA  (cytosol)
   Genes: ERGG_RS00965 or WP_000531952.1 or ERGG_RS12945 or WP_000438708.1 or ERGG_RS12365
   MetaNetX MNXR344

3. acetyl-CoA C-acyltransferase (octanoyl-CoA) (r), EC 2.3.1.16
   Acetyl-CoA + Octanoyl-CoA (n-C8:0CoA) ⇌ 3-Oxodecanoyl-CoA + CoA  (cytosol)
   Genes: WP_000438708.1 or ERGG_RS12365 or ERGG_RS00965 or WP_000531952.1 or ERGG_RS12945
   MetaNetX MNXR345

4. acetyl-CoA C-acyltransferase (decanoyl-CoA) (r), EC 2.3.1.16
   Acetyl-CoA + Decanoyl-CoA (n-C10:0CoA) ⇌ 3-Oxododecanoyl-CoA + CoA  (cytosol)
   Genes: WP_000531952.1 or ERGG_RS12945 or ERGG_RS00965 or ERGG_RS12365 or WP_000438708.1
   MetaNetX MNXR346

5. acetyl-CoA C-acyltransferase (dodecanoyl-CoA) (r), EC 2.3.1.16
   Acetyl-CoA + Dodecanoyl-CoA (n-C12:0CoA) ⇌ 3-Oxotetradecanoyl-CoA + CoA  (cytosol)
   Genes: WP_000438708.1 or ERGG_RS12365 or WP_000531952.1 or ERGG_RS12945 or ERGG_RS00965
   MetaNetX MNXR347

6. acetyl-CoA C-acyltransferase (tetradecanoyl-CoA) (r), EC 2.3.1.16
   Acetyl-CoA + Tetradecanoyl-CoA (n-C14:0CoA) ⇌ 3-oxopalmitoyl-CoA(4-) + CoA  (cytosol)
   Genes: ERGG_RS00965 or ERGG_RS12945 or WP_000531952.1 or WP_000438708.1 or ERGG_RS12365
   MetaNetX MNXR348

7. O-Acylcarnitine acylhydrolase
   H2O + O-Acylcarnitine ⇌ R total + L-Carnitine + H+  (cytosol)
   Genes: ERGG_RS20090 or WP_000815435.1

8. Acylcoa Hydrolase, Cis, Cis-11, 14-Eicosadienoyl Coenzyme A
   cis,cis-11,14-eicosadienoyl-CoA + H2O → CoA + Cis,Cis-11,14-Eicosadienoic Acid + H+  (cytosol)
   Genes: ERGG_RS13275 or ERGG_RS22035

9. (13Z,16Z)-Docosadi-13,16-enoyl-CoA hydrolase
   (13Z,16Z)-Docosadi-13,16-enoyl-CoA + H2O ⇌ CoA + 13,16-Docosadienoic acid + 2 H+  (cytosol)
   Genes: ERGG_RS22035 or ERGG_RS13275

10. fatty-acyl-ACP hydrolase, EC 3.1.2.21
   H2O + Octanoyl-ACP (n-C8:0ACP) → acyl carrier protein + H+ + octanoate (n-C8:0)  (cytosol)
   Genes: ERGG_RS22035 or ERGG_RS13275
   MetaNetX MNXR82687

11. Acetyl Coenzyme A Acp Transacylase, EC 2.3.1.38
   acyl carrier protein + Acetyl-CoA ⇌ Acetyl-ACP + CoA  (cytosol)
   Genes: ERGG_RS18510 and ERGG_RS18490
   MetaNetX MNXR35617

12. fatty-acyl-ACP hydrolase
   Decanoyl-ACP (n-C10:0ACP) + H2O ⇌ acyl carrier protein + caprate + H+  (cytosol)
   Genes: ERGG_RS13275 or ERGG_RS22035

13. Malonyl Coenzyme A-Acp Transacylase, EC 2.3.1.85
   acyl carrier protein + Malonyl-CoA ⇌ CoA + Malonyl-[acyl-carrier protein]  (cytosol)
   Genes: ERGG_RS18505
   MetaNetX MNXR35619

14. (3S)-3-Hydroxyacyl-CoA:NAD+ oxidoreductase
   (S)-3-Hydroxyacyl-CoA + NAD+ ⇌ 3-Oxoacyl-CoA + H+ + NADH  (cytosol)
   Genes: ERGG_RS00960 or ERGG_RS12370

15. Palmitoyl Coenzyme A Hydrolase, EC 3.1.2.2
   clupanodonyl CoA + H2O → clupanodonic acid + CoA + H+  (cytosol)
   Genes: ERGG_RS22035 or ERGG_RS13275

16. Palmitoyl Coenzyme A Hydrolase, EC 3.1.2.2
   11Z,14Z,17Z-Eicosatrienoyl Coenzyme A + H2O → 11,14,17-Eicosatrienoic acid + CoA + H+  (cytosol)
   Genes: ERGG_RS13275 or ERGG_RS22035

17. Palmitoyl Coenzyme A Hydrolase, EC 3.1.2.2
   adrenyl coenzyme A + H2O → adrenic acid + CoA + H+  (cytosol)
   Genes: ERGG_RS22035 or ERGG_RS13275

18. Palmitoyl-CoA:retinol O-acyltransferase
   O2 + Palmitoyl-CoA (n-C16:0CoA) + All-trans-Retinol → Retinyl Palmitate + CoA + H2O  (cytosol)
   Genes: ERGG_RS12595 or WP_000086722.1

19. (5-Glutamyl)-Peptide:Amino-Acid 5-Glutamyltransferase Arachidonic Acid Metabolism, EC 3.4.19.14
   H2O + leukotriene C4(2-) ⇌ L-glutamate + Leukotriene D4  (cytosol)
   Genes: WP_000513753.1
   MetaNetX MNXR100134

Genes: ERGG_RS12945, WP_000531952.1, ERGG_RS00965, ERGG_RS12365, WP_000438708.1, WP_000656029.1, WP_000786547.1, ERGG_RS09100, ERGG_RS20090, WP_000815435.1, ERGG_RS18510, ERGG_RS18490, ERGG_RS13275, ERGG_RS22035, ERGG_RS00960, ERGG_RS12370, ERGG_RS18505, ERGG_RS12595, WP_000086722.1, WP_000513753.1